# O-Antigen nucleotide sugar biosynthesis - Listeria monocytogenes 6179 (serotype 1/2a)
KEGG pathway lmoq00541
Organism: Listeria monocytogenes 6179 (serotype 1/2a) (Prokaryotes > Bacteria > Bacilli > Listeria)
Genes are placed on KEGG's reference pathway by orthology. The organism may not use every step.
Class: Metabolism > Glycan biosynthesis and metabolism

dTDP-L-Rha biosynthesis, Glc-1P => dTDP-L-Rha (module M00793, complete in this genome):
(1) D-Glucose 1-phosphate => dTDP-glucose. dTTP + D-Glucose 1-phosphate <=> Diphosphate + dTDP-glucose (R02328, EC 2.7.7.24). Catalysed by glucose-1-phosphate thymidylyltransferase: rfbA (LM6179_01401).
(2) dTDP-glucose => dTDP-4-oxo-6-deoxy-D-glucose. dTDP-glucose <=> dTDP-4-oxo-6-deoxy-D-glucose + H2O (R06513, EC 4.2.1.46). Catalysed by dTDP-glucose 4,6-dehydratase: rfbB (LM6179_01403).
(3) dTDP-4-oxo-6-deoxy-D-glucose <=> dTDP-4-dehydro-beta-L-rhamnose (R06514, EC 5.1.3.13). Catalysed by dTDP-4-dehydrorhamnose 3,5-epimerase: rfbC (LM6179_01402).
(4) dTDP-4-dehydro-beta-L-rhamnose => dTDP-L-rhamnose. dTDP-L-rhamnose + NADP+ <=> dTDP-4-dehydro-beta-L-rhamnose + NADPH + H+ (R02777, EC 1.1.1.133). Catalysed by dTDP-4-dehydrorhamnose reductase: rfbD (LM6179_01404).

Further reactions:
  UDP-N-acetyl-alpha-D-glucosamine <=> UDP-N-acetyl-D-mannosamine (R00420, EC 5.1.3.14). Catalysed by UDP-N-acetylglucosamine 2-epimerase (non-hydrolysing): wecB (LM6179_01666).
  D-Glucose 1-phosphate <=> UDP-glucose. UTP + D-Glucose 1-phosphate <=> Diphosphate + UDP-glucose (R00289, EC 2.7.7.9). Catalysed by UTP--glucose-1-phosphate uridylyltransferase: galU (LM6179_01398).
  N-Acetyl-alpha-D-glucosamine 1-phosphate => UDP-N-acetyl-alpha-D-glucosamine. UTP + N-Acetyl-alpha-D-glucosamine 1-phosphate <=> Diphosphate + UDP-N-acetyl-alpha-D-glucosamine (R00416, EC 2.7.7.23). Catalysed by bifunctional UDP-N-acetylglucosamine pyrophosphorylase / glucosamine-1-phosphate N-acetyltransferase: glmU (LM6179_00488).

Modules complete in this genome:
  dTDP-L-Rha biosynthesis, Glc-1P => dTDP-L-Rha (M00793)
